# Cardiolipin Biosynthesis CL(a-13:0/i-20:0/i-21:0/i-18:0) (SMP0048114, PW049020)

Organism: Homo sapiens
Category: Disease

## Summary
Cardiolipin (CL) is an important component of the inner mitochondrial membrane where it constitutes about 20% of the total lipid composition. It is essential for the optimal function of numerous enzymes that are involved in mitochondrial energy metabolism. (Wikipedia) Cardiolipin biosynthesis occurs mainly in the mitochondria, but there also exists an alternative synthesis route for CDP-diacylglycerol that takes place in the endoplasmic reticulum. This second route may supplement this pathway. All membrane-localized enzymes are coloured dark green in the image. First, dihydroxyacetone phosphate (or glycerone phosphate) from glycolysis is used by the cytosolic enzyme glycerol-3-phosphate dehydrogenase [NAD(+)] to synthesize sn-glycerol 3-phosphate. Second, the mitochondrial outer membrane enzyme glycerol-3-phosphate acyltransferase esterifies an acyl-group to the sn-1 position of sn-glycerol 3-phosphate to form 1-acyl-sn-glycerol 3-phosphate (lysophosphatidic acid or LPA). Third, the enzyme 1-acyl-sn-glycerol-3-phosphate acyltransferase converts LPA into phosphatidic acid (PA or 1,2-diacyl-sn-glycerol 3-phosphate) by esterifying an acyl-group to the sn-2 position of the glycerol backbone. PA is then transferred to the inner mitochondrial membrane to continue cardiolipin synthesis. Fourth, magnesium-dependent phosphatidate cytidylyltransferase catalyzes the conversion of PA into CDP-diacylglycerol. Fifth, CDP-diacylglycerol--glycerol-3-phosphate 3-phosphatidyltransferase synthesizes phosphatidylglycerophosphate (PGP). Sixth, phosphatidylglycerophosphatase and protein-tyrosine phosphatase dephosphorylates PGP to form phosphatidylglycerol (PG). Last, cardiolipin synthase catalyzes the synthesis of cardiolipin by transferring a phosphatidyl group from a second CDP-diacylglycerol to PG. It requires a divalent metal cation cofactor. Newly synthesized cardiolipins undergo remodeling, a process carried out by the enzyme tafazzin. A mutated tafazzin gene disrupts this post-synthetic remodeling and causes Barth syndrome (BTHS), an X-linked human disease (PMID: 16973164). BTHS patients seem to lack acyl specificity and consequently, many potential cardiolipin species can exist (PMID: 16226238).

## Steps
1. NADH + Dihydroxyacetone phosphate + Hydrogen Ion => NAD + Glycerol 3-phosphate; enzyme: Glycerol-3-phosphate dehydrogenase [NAD(+)], cytoplasmic (GPD1)
2. Anteisotridecanoyl-CoA + Glycerol 3-phosphate => Coenzyme A + LPA(a-13:0/0:0); enzyme: Glycerol-3-phosphate acyltransferase 1, mitochondrial (GPAM)
3. LPA(a-13:0/0:0) + Isoeicosanoyl-CoA => Coenzyme A + PA(a-13:0/i-20:0); enzyme: 1-acyl-sn-glycerol-3-phosphate acyltransferase epsilon (AGPAT5)
4. Cytidine triphosphate + PA(a-13:0/i-20:0) => CDP-DG(a-13:0/i-20:0) + Pyrophosphate; enzyme: Phosphatidate cytidylyltransferase 2 (CDS2); EC 2.7.7.41
5. CDP-DG(a-13:0/i-20:0) + Glycerol 3-phosphate => Cytidine monophosphate + PGP(a-13:0/i-20:0); enzyme: CDP-diacylglycerol--glycerol-3-phosphate 3-phosphatidyltransferase, mitochondrial (PGS1); EC 2.7.8.5
6. Water + PGP(a-13:0/i-20:0) => PG(a-13:0/i-20:0) + Phosphate; enzyme: Phosphatidylglycerophosphatase and protein-tyrosine phosphatase 1 (PTPMT1)
7. PG(a-13:0/i-20:0) + CDP-DG(i-21:0/i-18:0) => Cytidine monophosphate + CL(a-13:0/i-20:0/i-21:0/i-18:0); enzyme: Cardiolipin synthase (CRLS1)

## Linked pathways
Glycolysis via Dihydroxyacetone phosphate

## Proteins
Phosphatidate cytidylyltransferase 2 (CDS2, O95674); Cardiolipin synthase (CRLS1, Q9UJA2); CDP-diacylglycerol--glycerol-3-phosphate 3-phosphatidyltransferase, mitochondrial (PGS1, Q32NB8); Glycerol-3-phosphate acyltransferase 1, mitochondrial (GPAM, Q9HCL2); Glycerol-3-phosphate dehydrogenase [NAD(+)], cytoplasmic (GPD1, P21695); Phosphatidylglycerophosphatase and protein-tyrosine phosphatase 1 (PTPMT1, Q8WUK0); 1-acyl-sn-glycerol-3-phosphate acyltransferase epsilon (AGPAT5, Q9NUQ2)

## Metabolites
Anteisotridecanoyl-CoA; CDP-DG(a-13:0/i-20:0); CDP-DG(i-21:0/i-18:0); CL(a-13:0/i-20:0/i-21:0/i-18:0); Coenzyme A; Cytidine monophosphate; Cytidine triphosphate; Dihydroxyacetone phosphate; Glycerol 3-phosphate; Hydrogen Ion; Isoeicosanoyl-CoA; LPA(a-13:0/0:0); NAD; NADH; PA(a-13:0/i-20:0); PG(a-13:0/i-20:0); PGP(a-13:0/i-20:0); Phosphate; Pyrophosphate; Water

## References
PMID 16678169, PMID 21173190, PMID 22409430, PMID 18238778, PMID 16460752, PMID 24549054, PMID 7772607, PMID 14702039, PMID 17974005